Organism: Helicobacter bilis ATCC 43879
Category: Metabolite Pathway / Metabolic
Propagated by homology from SMP0653530

Description
The metabolism of 1-Acyl-sn-glycero-3-phosphoethanolamine compounds represents a tightly coordinated sequence of biosynthetic and degradative processes that connect lipid metabolism with central carbon pathways such as glycolysis. The pathway typically begins with the formation of glycerol 3-phosphate, generated through the NADPH-dependent reduction of dihydroxyacetone phosphate (DHAP) by glycerol-3-phosphate dehydrogenase, linking the lipid pathway to glycolytic intermediates. This glycerol 3-phosphate then serves as a foundational scaffold for phospholipid biosynthesis. In the first acylation step, glycerol-3-phosphate acyltransferase transfers an acyl group from a corresponding acyl-CoA (such as lauroyl-, myristoyl-, or palmitoyl-CoA) to the sn-1 position, producing a lysophosphatidic acid (LysoPA) species. A second acyl chain, typically unsaturated, is added at the sn-2 position by 1-acylglycerol-3-phosphate O-acyltransferase, forming a fully acylated phosphatidic acid (PA). This PA is then activated by CDP-diglyceride synthetase using cytidine triphosphate (CTP) to yield CDP-diacylglycerol (CDP-DG), a key intermediate in the biosynthesis of phospholipids. Through the action of phosphatidylserine synthase, L-serine is incorporated to form phosphatidylserine (PS), which is subsequently decarboxylated by phosphatidylserine decarboxylase to produce phosphatidylethanolamine (PE). This PE can then undergo N-acylation of its ethanolamine headgroup, catalyzed by phospholipase A1, which transfers an additional acyl group (often saturated) from an acyl-CoA to form 1-Acyl-sn-glycero-3-phosphoethanolamine (N-acyl-PE). At this point, the N-acyl-PE molecule may function as a membrane-associated signaling or structural lipid. However, it can also be routed back into central metabolism. Glycerophosphoryl diester phosphodiesterase hydrolyzes the compound to yield 1-acyl-sn-glycerol 3-phosphate, ethanolamine, and a proton. The liberated ethanolamine is further catabolized by ethanolamine ammonia-lyase, which converts it into acetaldehyde and ammonia. Acetaldehyde is then oxidized by acetaldehyde dehydrogenase in the presence of NAD⁺ and Coenzyme A to form acetyl-CoA, a core metabolic intermediate that feeds directly into the TCA cycle or glycolysis via the acetyl-CoA.

Pathway: 2-Acyl-sn-glycero-3-phosphoglycerol (n-C12:0) metabolism (SMP0696760)